One subsystem of AGORA2 Enterococcus faecium HM1071, a genome-scale metabolic model of Enterococcus faecium HM1071, version 2.01: 11 reactions and 14 genes.

- meso-2,6-Diaminoheptanedioate + H2O + NADP+ <-> H+ + L-2-Amino-6-oxopimelate + NADPH + Ammonium in the cytosol. Meso-diaminopimelate D-dehydrogenase (EC 1.4.1.16), encoded by 1157447.3.2766.peg.
- ATP + Dihydropteroate + L-glutamate -> ADP + 7,8-Dihydrofolate + H+ + phosphate in the cytosol. dihydrofolate synthase (EC 6.3.2.12), encoded by 1157447.3.1730_11_19.peg.
- 7,8-Dihydrofolate + NADP+ <-> Folate + NADPH in the cytosol. dihydrofolate reductase (EC 1.5.1.3), encoded by SIC_RS05915 or SIC_RS16345 or SIC_RS11295 or SIC_RS12260.
- 7,8-Dihydrofolate + H+ + NADPH <-> NADP+ + 5,6,7,8-Tetrahydrofolate in the cytosol. Dihydrofolate Reductase (EC 1.5.1.3), encoded by 1157447.3.1365_12.peg or 1157447.3.2112_12.peg or 1157447.3.2336_12.peg or 1157447.3.3_12.peg.
- ATP + L-glutamate + 5,6,7,8-Tetrahydrofolate -> ADP + H+ + phosphate + Tetrahydrofolyl-[Glu](2) in the cytosol. TetrahydrofolateL-glutamate gamma-ligase (ADP-forming) (EC 6.3.2.17), encoded by 1157447.3.1730_11_19.peg.
- ATP + Formate + 5,6,7,8-Tetrahydrofolate -> 10-Formyltetrahydrofolate + ADP + phosphate in the cytosol. Formate-Tetrahydrofolate Ligase (EC 6.3.2.17), encoded by SIC_RS04840.
- 10-Formyltetrahydrofolate + ATP + 4 L-glutamate -> 10-formyltetrahydrofolate-[Glu](5) + ADP + 3 H2O + H+ + phosphate in the cytosol. Folylpolyglutamate Synthetase (10Fthf) (EC 6.3.2.17), encoded by SIC_RS07730 and SIC_RS07730.
- H2O + 5,10-Methenyltetrahydrofolate <-> 10-Formyltetrahydrofolate + H+ in the cytosol. Methenyltetrahydrofolate Cyclohydrolase (EC 3.5.4.9), encoded by SIC_RS04840 or (SIC_RS12930 and SIC_RS12930).
- 5-formyltetrahydrofolate(2-) + ATP -> ADP + 5,10-Methenyltetrahydrofolate + phosphate in the cytosol. 5-Formethyltetrahydrofolate Cyclo-Ligase (EC 6.3.3.2), encoded by SIC_RS12235.
- 5,10-Methylenetetrahydrofolate + NADP+ <-> 5,10-Methenyltetrahydrofolate + NADPH in the cytosol. Methylenetetrahydrofolate Dehydrogenase (NADP) (EC 1.5.1.5), encoded by SIC_RS12930 and SIC_RS12930.
- 5-Methyltetrahydrofolate + NADP+ <-> 2 H+ + 5,10-Methylenetetrahydrofolate + NADPH in the cytosol. methylenetetrahydrofolate reductase NADPH2 (EC 1.5.1.20), no gene assigned.

Genes: 1157447.3.2766.peg, SIC_RS05915, SIC_RS16345, SIC_RS11295, SIC_RS12260, 1157447.3.1365_12.peg, 1157447.3.2112_12.peg, 1157447.3.2336_12.peg, 1157447.3.3_12.peg, 1157447.3.1730_11_19.peg, SIC_RS07730, SIC_RS12235, SIC_RS04840, SIC_RS12930

Subsystem: Folate metabolism